A KEGG organism pathway
Organism: Burkholderia pseudomallei BPC006 (Prokaryotes > Bacteria > Betaproteobacteria > Burkholderia)
Projected from a reference pathway through KEGG orthologs, so not all of it need apply to this organism.
Only part of this genome's gene assignments is listed here.

Genes
  BPC006_I0262: flagellar basal body rod protein FlgB [K02387]
  BPC006_I0270: flagellar basal body P-ring protein [K02394]
  BPC006_I0274: flagellar hook-associated protein FlgL [K02397]
  BPC006_I0260: flagellar biosynthesis regulator protein FlgM [K02398]
  BPC006_I3981: transcriptional activator FlhC [K02402]
  BPC006_I3291: FlhD family protein [K02403]
  BPC006_I3982: transcriptional activator FlhD [K02403]
  BPC006_I3961: flagellar biosynthesis sigma factor [K02405]
  BPC006_I3993: flagellin [K02406]
  BPC006_I0219: flagellar MS-ring protein [K02409]
  BPC006_I0028: flagellar basal body-associated protein FliL [K02415]
  BPC006_I0034: flagellar biosynthetic protein FliR [K02421]
  BPC006_I0222: hypothetical protein [K02423]
  BPC006_I3980: flagellar motor protein MotA [K02556]
  BPC006_I3979: flagellar motor protein MotB [K02557]
  BPC006_I0587: RNA polymerase factor sigma-54 [K03092]
  BPC006_II2945: RNA polymerase factor sigma-54 [K03092]

This pathway is Flagellar assembly - Burkholderia pseudomallei BPC006.
KEGG pathway bpq02040
Class: Cellular Processes > Cell motility
